One subsystem of AGORA 1.03 Bacteroides pyogenes DSM20611, a genome-scale metabolic model of Bacteroides pyogenes DSM20611: 19 reactions and 14 genes.

reaction | equation | compartment | EC | gene rule | PMID
R07384 | CMP + 2 proton + Plasmenylethanolamine <=> 1-Alkenyl-2-acylglycerol + CDP-ethanolamine(1-) | cytosol | - | g.207059.CDS.1462 | -
Ethanolamine ammonia-lyase | Ethanolamine => acetaldehyde + Ammonium | cytosol | 4.3.1.7 | g.207059.CDS.543 | -
glucosamine-1-phosphate N-acetyltransferase | Acetyl-CoA + D-Glucosamine 1-phosphate => N-Acetyl-D-glucosamine 1-phosphate + Coenzyme A + proton | cytosol | 2.3.1.157, 2.3.1.4 | unknown gene | -
phosphoglucosamine mutase | D-Glucosamine 1-phosphate <=> D-Glucosamine 6-phosphate | cytosol | 5.4.2.10 | g.207059.CDS.2496 | -
Stearoyl-glycerol-3-phosphate O-acyltransferase | Glycerol 3-phosphate + Stearoyl-CoA (n-C18:0CoA) => 1-octadecanoyl-sn-glycerol 3-phosphate + Coenzyme A | cytosol | - | unknown gene | -
DTDP-4-Dehydrorhamnose 3, 5-Epimerase | dTDP-4-dehydro-6-deoxy-alpha-D-glucose(2-) => dTDP-4-dehydro-6-deoxy-L-mannose(2-) | cytosol | 5.1.3.13 | g.207059.CDS.2345 | -
UDP-N-acetylenolpyruvoylglucosamine reductase | proton + Nicotinamide adenine dinucleotide phosphate - reduced + UDP-N-acetyl-3-O-(1-carboxyvinyl)-D-glucosamine => Nicotinamide adenine dinucleotide phosphate + UDP-N-acetylmuramate | cytosol | 1.3.1.98 | g.207059.CDS.2898 | -
UDP-N-acetylmuramoyl-L-alanine synthetase | L-alanine + ATP + UDP-N-acetylmuramate => ADP + proton + hydrogenphosphate + UDP-N-acetylmuramoyl-L-alanine | cytosol | 6.3.2.8 | g.207059.CDS.1104 | -
UDP-N-acetylmuramoyl-L-alanyl-D-glutamate synthetase | ATP + D-Glutamate + UDP-N-acetylmuramoyl-L-alanine => ADP + proton + hydrogenphosphate + UDP-N-acetylmuramoyl-L-alanyl-D-glutamate | cytosol | 6.3.2.9 | g.207059.CDS.1178 | -
UDP-N-acetylmuramoyl-L-alanyl-D-glutamyl-meso-2,6-diaminopimelate synthetase | meso-2,6-Diaminoheptanedioate + ATP + UDP-N-acetylmuramoyl-L-alanyl-D-glutamate => ADP + proton + hydrogenphosphate + UDP-N-acetylmuramoyl-L-alanyl-D-gamma-glutamyl-meso-2,6-diaminopimelate | cytosol | 6.3.2.13 | g.207059.CDS.1627 | -
UDP-N-acetylmuramoyl-L-alanyl-D-glutamyl-meso-2,6-diaminopimeloyl-D-alanyl-D-alanine synthetase | D-Alanyl-D-alanine + ATP + UDP-N-acetylmuramoyl-L-alanyl-D-gamma-glutamyl-meso-2,6-diaminopimelate => ADP + proton + hydrogenphosphate + UDP-N-acetylmuramoyl-L-alanyl-D-glutamyl-meso-2,6-diaminopimeloyl-D-alanyl-D-alanine | cytosol | 6.3.2.10 | g.207059.CDS.2383 or g.207059.CDS.1423 | -
phospho-N-acetylmuramoyl-pentapeptide-transferase (meso-2,6-diaminopimelate) | Undecaprenyl phosphate + UDP-N-acetylmuramoyl-L-alanyl-D-glutamyl-meso-2,6-diaminopimeloyl-D-alanyl-D-alanine => Undecaprenyl-diphospho-N-acetylmuramoyl-L-alanyl-D-glutamyl-meso-2,6-diaminopimeloyl-D-alanyl-D-alanine + UMP | cytosol | 2.7.8.13 | g.207059.CDS.1462 | -
UDP-N-acetylglucosamine-N-acetylmuramyl-(pentapeptide)pyrophosphoryl-undecaprenol N-acetylglucosamine transferase | UDP-N-acetyl-alpha-D-glucosamine(2-) + Undecaprenyl-diphospho-N-acetylmuramoyl-L-alanyl-D-glutamyl-meso-2,6-diaminopimeloyl-D-alanyl-D-alanine => proton + Undecaprenyl-diphospho-N-acetylmuramoyl-(N-acetylglucosamine)-L-ala-D-glu-meso-2,6-diaminopimeloyl-D-ala-D-ala + UDP | cytosol | 2.4.1.227 | g.207059.CDS.1243 | -
Peptidoglycan subunit synthesis | Peptidoglycan polymer (n-1 subunits) + proton + Undecaprenyl-diphospho-N-acetylmuramoyl-(N-acetylglucosamine)-L-ala-D-glu-meso-2,6-diaminopimeloyl-D-ala-D-ala => Peptidoglycan polymer (n subunits) + carbon dioxide + Undecaprenyl diphosphate | cytosol | - | g.207059.CDS.963 | -
undecaprenyl-diphosphatase | Water + Undecaprenyl diphosphate => proton + hydrogenphosphate + Undecaprenyl phosphate | cytosol | - | g.207059.CDS.938 | -
phospho-N-acetylmuramoyl-pentapeptide-transferase (gamma-glutamate) | UDP-N-acetylmuramoyl-L-alanyl-gamma-D-glutamyl-L-lysyl-D-alanyl-D-alanine + Undecaprenyl phosphate => Undecaprenyl-diphospho-N-acetylmuramoyl-L-alanyl-gamma-D-glutamyl-L-lysyl-D-alanyl-D-alanine + UMP | cytosol | 2.7.8.13 | g.207059.CDS.1462 | -
UDP-N-acetylglucosamine-N-acetylmuramyl-(pentapeptide)pyrophosphoryl-undecaprenol N-acetylglucosamine transferase | Undecaprenyl-diphospho-N-acetylmuramoyl-L-alanyl-gamma-D-glutamyl-L-lysyl-D-alanyl-D-alanine + UDP-N-acetyl-alpha-D-glucosamine(2-) => proton + Undecaprenyl-diphospho-N-acetylmuramoyl-(N-acetylglucosamine)-L-alanyl-gamma-D-glutamyl-L-lysyl-D-alanyl-D-alanine + UDP | cytosol | 2.4.1.227 | g.207059.CDS.1243 | -
Undecaprenyl diphosphate synthase | Farnesyl diphosphate + 8 Isopentenyl diphosphate => 8 Diphosphate + Undecaprenyl diphosphate | cytosol | 2.5.1, 2.5.1.31, 2.5.1. | unknown gene | -
URFGTT | 2-Octaprenyl-6-methoxy-1,4-benzoquinone + S-Adenosyl-L-methionine => 2-Octaprenyl-3-methyl-6-methoxy-1,4-benzoquinone + S-Adenosyl-L-homocysteine + proton | cytosol | 2.1.1.163, 2.1.1.201 | g.207059.CDS.1161 | -

Subsystem: Cell wall biosynthesis